One subsystem of EMBL GEMs Pseudomonas putida PA14H7, a genome-scale metabolic model of Pseudomonas putida PA14H7: 9 reactions and 17 genes.
The model file names no subsystems; reactions are grouped by the subsystem or pathway that their identifiers have in BiGG, VMH, KEGG or MetaCyc, so a group may be only a fragment of its pathway.

reaction | equation | compartment | EC | gene rule | PMID
Glycolaldehyde dehydrogenase | Glycolaldehyde + H2O + NAD+ -> Glycolate + 2 H+ + NADH | cytosol | 1.2.1.21 | WP_038995701.1 or WP_038998982.1 | -
2-amino-4-hydroxy-6-hydroxymethyldihydropteridine diphosphokinase | ATP + 2 Amino 4 hydroxy 6 hydroxymethyl 7 8 dihydropteridine -> AMP + H+ + 2 Amino 4 hydroxy 6 hydroxymethyl 7 8 dihydropteridine diphosphate | cytosol | - | WP_038998434.1 or WP_038998681.1 | -
Dihydropteroate synthase | 4-Aminobenzoate + 2 Amino 4 hydroxy 6 hydroxymethyl 7 8 dihydropteridine diphosphate -> Dihydropteroate + Diphosphate | cytosol | 2.5.1.15 | WP_038998434.1 or WP_038998659.1 | -
Formyltetrahydrofolate deformylase | 10-Formyltetrahydrofolate + H2O -> Formate + H+ + 5,6,7,8-Tetrahydrofolate | cytosol | 3.5.1.10 | WP_038998330.1 or WP_038998939.1 | -
Glycine Cleavage System | Glycine + NAD+ + 5,6,7,8-Tetrahydrofolate -> CO2 + 5,10-Methylenetetrahydrofolate + NADH + Ammonium | cytosol | 2.1.2.10 | (WP_038996215.1 and WP_038996908.1 and WP_038996909.1 and WP_038996910.1) or (WP_038996215.1 and WP_038998136.1 and WP_038998137.1 and WP_038998139.1) | -
Methylenetetrahydrofolate dehydrogenase (NADP) | 5,10-Methylenetetrahydrofolate + NADP+ <-> 5,10-Methenyltetrahydrofolate + NADPH | cytosol | 1.5.1.5 | WP_038996170.1 | -
Methenyltetrahydrofolate cyclohydrolase | H2O + 5,10-Methenyltetrahydrofolate <-> 10-Formyltetrahydrofolate + H+ | cytosol | 3.5.4.9 | WP_038996170.1 | -
Methylenetetrahydrofolate dehydrogenase  NAD | 5,10-Methylenetetrahydrofolate + NAD+ -> 5,10-Methenyltetrahydrofolate + NADH | cytosol | 1.5.1.15 | WP_038996563.1 | -
5 10 methylenetetrahydrofolatereductase  NADPH | 2 H+ + 5,10-Methylenetetrahydrofolate + NADPH -> 5-Methyltetrahydrofolate + NADP+ | cytosol | 1.5.1.20 | WP_038997522.1 | -

Subsystem: Folate Metabolism